A KEGG organism pathway
Organism: Escherichia coli O145:H28 RM13514 (EHEC) (Prokaryotes > Bacteria > Enterobacteria > Escherichia)
Projected from a reference pathway through KEGG orthologs, so not all of it need apply to this organism.

Genes
* recJ (ECRM13514_3750): Single-stranded-DNA-specific exonuclease RecJ [K07462; EC 3.1.-.-]
* ECRM13514_2715: hypothetical protein [K03111]
* ECRM13514_4644: Putative single stranded DNA-binding protein of prophage [K03111]
* ssb (ECRM13514_5265): Single-stranded DNA-binding protein [K03111]
* recF (ECRM13514_4766): DNA recombination and repair protein RecF [K03629]
* recO (ECRM13514_3392): DNA recombination and repair protein RecO [K03584]
* recR (ECRM13514_0371): Recombination protein RecR [K06187]
* recA (ECRM13514_3545): RecA protein [K03553]
* polA (ECRM13514_4935): DNA polymerase I [K02335; EC 2.7.7.7]
* ruvA (ECRM13514_2369): Holliday junction DNA helicase RuvA [K03550]
* ruvB (ECRM13514_2368): Holliday junction DNA helicase RuvB [K03551; EC 5.6.2.4]
* ruvC (ECRM13514_2372): Crossover junction endodeoxyribonuclease RuvC [K01159; EC 3.1.21.10]
* recG (ECRM13514_4661): ATP-dependent DNA helicase RecG [K03655; EC 5.6.2.4]
* recB (ECRM13514_3683): Exodeoxyribonuclease V beta chain [K03582; EC 3.1.11.5]
* recC (ECRM13514_3685): Exodeoxyribonuclease V gamma chain [K03583; EC 3.1.11.5]
* recD (ECRM13514_3682): Exodeoxyribonuclease V alpha chain [K03581; EC 3.1.11.5]
* dnaE (ECRM13514_0192): DNA polymerase III alpha subunit [K02337; EC 2.7.7.7]
* dnaN (ECRM13514_4767): DNA polymerase III beta subunit [K02338; EC 2.7.7.7]
* dnaX (ECRM13514_0373): DNA polymerase III subunits gamma and tau [K02343; EC 2.7.7.7]
* holA (ECRM13514_0664): DNA polymerase III delta subunit [K02340; EC 2.7.7.7]
* holB (ECRM13514_1391): DNA polymerase III delta prime subunit [K02341; EC 2.7.7.7]
* dnaQ (ECRM13514_0226): DNA polymerase III epsilon subunit [K02342; EC 2.7.7.7]
* holE (ECRM13514_2350): DNA polymerase III theta subunit [K02345; EC 2.7.7.7]
* holC (ECRM13514_5524): DNA polymerase III chi subunit [K02339; EC 2.7.7.7]
* holD (ECRM13514_5633): DNA polymerase III psi subunit [K02344; EC 2.7.7.7]
* priA (ECRM13514_5052): Helicase PriA essential for oriC/DnaA-independent DNA replication [K04066; EC 5.6.2.4]
* priB (ECRM13514_5465): primosomal replication protein N [K02686]
* priC (ECRM13514_0376): Primosomal replication protein N prime prime [K04067]
* dnaT (ECRM13514_5621): Primosomal protein I [K02317]

The pathway described above: Homologous recombination - Escherichia coli O145:H28 RM13514 (EHEC)
KEGG pathway ecoo03440
Class: Genetic Information Processing > Replication and repair
